AGORA2 Bacteroides cellulosilyticus CL02T12C19: Chondroitin sulfate degradation
Organism: Bacteroides cellulosilyticus CL02T12C19
7 reactions.

- chondroitin sulfate A (GalNAc4S-GlcA) proteoglycan + 2 H2O -> 2 Dimer GalNAc4S-GlcA + Not degradable product CSABCPASE_A/B, Gal4S-Gal-Xyl-L-Ser-protein in the periplasm. Chondroitin sulfate lyase ABC, CS_A, periplasmatic, no gene assigned.
- Dimer GalNAc4S-GlcA + H2O -> Dimer GalNAc-GlcA + H+ + sulfate in the periplasm. chondro-4-sulfatase, periplasmatic, no gene assigned.
- Dimer GalNAc-GlcA + H2O -> N-acetyl-D-galactosamine + D-glucuronate in the periplasm. beta-glucuronidase/ chondroitinase, periplasmatic, no gene assigned.
- chondroitin sulfate B / dermatan sulfate (IdoA2S-GalNAc4S) proteoglycan + 2 H2O -> Dimer GalNAc4S-GlcA + Not degradable product CSABCPASE_A/B, Gal4S-Gal-Xyl-L-Ser-protein + Dimer GalNAc4S-IdoA2S in the periplasm. Chondroitin sulfate lyase ABC, CS_B, periplasmatic, no gene assigned.
- Dimer GalNAc4S-IdoA2S + H2O -> Dimer GalNAc-IdoA2S + H+ + sulfate in the periplasm. chondro-4-sulfatase, periplasmatic, no gene assigned.
- chondroitin sulfate C (GalNAc6S-GlcA) proteoglycan + 2 H2O -> 2 Dimer GalNAc6S-GlcA + Not degradable product CSABCPASE_C, Gal6S-Gal-Xyl-L-Ser-protein in the periplasm. Chondroitin sulfate lyase ABC, CS_C, periplasmatic, no gene assigned.
- Dimer GalNAc6S-GlcA + H2O -> Dimer GalNAc-GlcA + H+ + sulfate in the periplasm. chondro-6-sulfatase, periplasmatic, no gene assigned.